Vitamin B6 metabolism in Bifidobacterium ruminantium
Subsystem of 78346.0 (lanl/friendlyNets), a genome-scale metabolic model of Bifidobacterium ruminantium. It holds 6 reactions and 5 genes.
The model file names no subsystems; reactions are grouped by the subsystem or pathway that their identifiers have in BiGG, VMH, KEGG or MetaCyc, so a group may be only a fragment of its pathway.

1. ATP:pyridoxal 5'-phosphotransferase, EC 2.7.1.35
   Pyridoxal + ATP → Pyridoxal phosphate + ADP + H+  (cytosol)
   Genes: MBM6745923.1

2. O-Phospho-4-hydroxy-L-threonine phospho-lyase (adding water), EC 4.2.3.1
   4-(Phosphonooxy)-threonine + H2O → 4-Hydroxy-L-threonine + Phosphate  (cytosol)
   Genes: MBM6746742.1

3. ATP:pyridoxine 5'-phosphotransferase, EC 2.7.1.-, 2.7.1.35
   Pyridoxol + ATP → Pyridoxine phosphate + ADP + H+  (cytosol)
   Genes: MBM6745923.1

4. ATP:pyridoxal 5'-phosphotransferase, EC 2.7.1.35
   PM + ATP → Pyridoxamine phosphate + ADP + H+  (cytosol)
   Genes: MBM6745923.1

5. Pyridoxal 5-phosphate synthase
   L-Glutamine + Glyceraldehyde3-phosphate + D-Ribulose5-phosphate → 3 H2O + Phosphate + Pyridoxal phosphate + L-Glutamate + H+  (cytosol)
   Genes: MBM6746833.1 or MBM6746834.1

6. O-Phospho-4-hydroxy-L-threonine:2-oxoglutarate aminotransferase, EC 2.6.1.52
   2-Oxoglutarate + 4-(Phosphonooxy)-threonine ⇌ 2-Oxo-3-hydroxy-4-phosphobutanoate + L-Glutamate  (cytosol)
   Genes: MBM6746132.1